# beta-Lactam resistance - Vibrio sp. sp1
KEGG pathway vip01501
Organism: Vibrio sp. sp1 (Prokaryotes > Bacteria > other Gammaproteobacteria > Vibrio)
Derived from the reference map by orthology, which does not show that the pathway is active here.
Class: Human Diseases > Drug resistance: antimicrobial

## Interactions and regulation (reference wiring, genes placed by orthology)
- Key: -> activation, -| inhibition, => induced expression, =| repressed expression, --- binding, -+- dissociation, ..> indirect effect, -/- lost interaction, ... state change.
- H9L11_17695 [ompF] -> beta-Lactam antibiotics
- beta-Lactam antibiotics -| H9L11_04975 [mrcA]; mrdA; H9L11_09085 [ftsI]; the complex of vmeD group (vmeD, vmeF, vmeQ, vmeZ, H9L11_12405 [acrB]) + vmeP group (vmeP, vmeY, H9L11_07045 [acrA], H9L11_11735 [acrA], H9L11_12400 [acrA]) + tolC group (tolC, H9L11_00290 [tolC], H9L11_01225 [tolC], H9L11_19655 [tolC], H9L11_16125 [oprM])
- beta-Lactam antibiotics -> H9L11_02955 [ampG]; oppB group (oppB, oppC, oppF, H9L11_01670 [oppA], H9L11_13545 [oppA], H9L11_17265 [oppA], H9L11_13535 [oppC], H9L11_01655 [oppD], H9L11_13530 [oppD], H9L11_18440 [oppF], H9L11_13525 [oppF]) (indirect effect)
- oppB group -> nagZ (indirect effect)
- H9L11_02955 [ampG] -> nagZ (indirect effect)
- H9L11_03410 [ompU]/H9L11_18460 [ompU] -> beta-Lactam antibiotics
- H9L11_07050 [acrR] =| vmeP group; vmeD group; H9L11_16125 [oprM]
- H9L11_21505 [bla2] -| beta-Lactam antibiotics

## Genes
- H9L11_17695: porin [K09476]
- H9L11_03410: porin [K08720]
- H9L11_18460: porin [K08720]
- H9L11_02955: MFS transporter [K08218]
- nagZ (H9L11_09530): (GenBank) beta-N-acetylhexosaminidase [K01207; EC 3.2.1.52]
- H9L11_01670: oligopeptide ABC transporter substrate-binding protein OppA [K15580]
- H9L11_13545: peptide ABC transporter substrate-binding protein [K15580]
- H9L11_17265: oligopeptide ABC transporter substrate-binding protein OppA [K15580]
- oppB (H9L11_01665): (GenBank) oligopeptide ABC transporter permease OppB [K15581]
- oppB (H9L11_13540): (GenBank) oligopeptide ABC transporter permease OppB [K15581]
- oppC (H9L11_01660): (GenBank) oligopeptide ABC transporter permease OppC [K15582]
- H9L11_13535: ABC transporter permease subunit [K15582]
- H9L11_01655: ABC transporter ATP-binding protein [K15583]
- H9L11_13530: ATP-binding cassette domain-containing protein [K15583]
- H9L11_18440: ABC transporter ATP-binding protein [K10823]
- oppF (H9L11_01650): (GenBank) murein tripeptide/oligopeptide ABC transporter ATP binding protein OppF [K10823]
- H9L11_13525: ATP-binding cassette domain-containing protein [K10823]
- H9L11_07050: TetR/AcrR family transcriptional regulator [K18136]
- H9L11_07045: efflux RND transporter periplasmic adaptor subunit [K03585]
- H9L11_11735: efflux RND transporter periplasmic adaptor subunit [K03585]
- H9L11_12400: efflux RND transporter periplasmic adaptor subunit [K03585]
- vmeP (H9L11_19260): (GenBank) efflux RND transporter periplasmic adaptor subunit VmeP [K03585]
- vmeY (H9L11_22865): (GenBank) multidrug efflux RND transporter periplasmic adaptor subunit VmeY [K03585]
- vmeD (H9L11_07040): (GenBank) multidrug efflux RND transporter permease subunit VmeD [K18138]
- vmeF (H9L11_11740): (GenBank) multidrug efflux RND transporter permease subunit VmeF [K18138]
- H9L11_12405: efflux RND transporter permease subunit [K18138]
- vmeQ (H9L11_19265): (GenBank) efflux RND transporter permease subunit VmeQ [K18138]
- vmeZ (H9L11_22860): (GenBank) multidrug efflux RND transporter permease subunit VmeZ [K18138]
- H9L11_16125: efflux transporter outer membrane subunit [K18139]
- H9L11_00290: TolC family protein [K12340]
- H9L11_01225: TolC family protein [K12340]
- tolC (H9L11_08950): (GenBank) outer membrane channel protein TolC [K12340]
- H9L11_19655: TolC family protein [K12340]
- H9L11_04975: PBP1A family penicillin-binding protein [K05366; EC 2.4.99.28, 3.4.16.4]
- mrdA (H9L11_10605): (GenBank) penicillin-binding protein 2 [K05515; EC 3.4.16.4]
- H9L11_09085: peptidoglycan glycosyltransferase FtsI [K03587; EC 3.4.16.4]
- H9L11_19295: carbenicillin-hydrolyzing class
- H9L11_21505: MBL fold metallo-hydrolase [K17837; EC 3.5.2.6]
